NAD Metabolism in Roseburia intestinalis
Subsystem of Roseburia intestinalis L1 82 (maitevs/proyecto_redes), a genome-scale metabolic model of Roseburia intestinalis. It holds 5 reactions and 4 genes.
The model file names no subsystems; reactions are grouped by the subsystem or pathway that their identifiers have in BiGG, VMH, KEGG or MetaCyc, so a group may be only a fragment of its pathway.

- Hydrogenphosphate + N-Ribosylnicotinamide <=> Proton + Nicotinamide + Alpha-D-ribose 1-phosphate in the cytosol. Purine-Nucleoside Phosphorylase (EC 2.4.2, 2.4.2.1), encoded by 536231.5.peg.734.
- Proton + Nicotinate + Alpha-D-ribose 1-phosphate <=> Nicotinate-D-ribonucleoside + Hydrogenphosphate in the cytosol. Nucleotide phosphatase (EC 2.4.2.1), encoded by 536231.5.peg.734.
- L-aspartate + FMN => Reduced FMN + Proton + Iminoaspartate in the cytosol. L-aspartate oxidase, encoded by 536231.5.peg.821.
- ATP-energy + Deamino-NAD+ + L-glutamine + Water => AMP + L-glutamate + Proton + Nicotinamide adenine dinucleotide + Diphosphate in the cytosol. NAD Synthase (Glutamine-Hydrolysing) (EC 6.3.5.1), encoded by 536231.5.peg.293.
- Water + Nicotinate-D-ribonucleotide => Nicotinate-D-ribonucleoside + Hydrogenphosphate in the cytosol. Nicotinate D-Ribonucleotide Phosphohydrolase (EC 3.1.3.-, 3.1.3.5), encoded by 536231.5.peg.245.

Genes: 536231.5.peg.734, 536231.5.peg.821, 536231.5.peg.293, 536231.5.peg.245